Pathway: Lipoic acid metabolism - Kitasatospora sp. NA04385
KEGG pathway kis00785
Organism: Kitasatospora sp. NA04385 (Prokaryotes > Bacteria > Actinomycetota > Kitasatospora)
Projected from a reference pathway through KEGG orthologs, so not all of it need apply to this organism.
Only part of this genome's gene assignments is listed here.
Class: Metabolism > Metabolism of cofactors and vitamins

## Lipoic acid biosynthesis, plants and bacteria, octanoyl-ACP => dihydrolipoyl-E2/H (module M00881, complete in this genome)
1) Octanoyl-[acp] => [Lipoyl-carrier protein E2]-N6-octanoyl-L-lysine. Octanoyl-[acp] + Lipoyl-carrier protein E2 <=> [Lipoyl-carrier protein E2]-N6-octanoyl-L-lysine + Acyl-carrier protein (R12427, EC 2.3.1.181). Catalysed by lipoyl(octanoyl) transferase: lipB (HUT16_09600).
2) [Lipoyl-carrier protein E2]-N6-octanoyl-L-lysine => Enzyme N6-(dihydrolipoyl)lysine. [Lipoyl-carrier protein E2]-N6-octanoyl-L-lysine + [Fe-S] cluster scaffold protein carrying a [4Fe-4S]2+ cluster + 2 S-Adenosyl-L-methionine + 2 Reduced [2Fe-2S] ferredoxin + 8 H+ <=> Enzyme N6-(dihydrolipoyl)lysine + [Fe-S] cluster scaffold protein + 2 Hydrogen sulfide + 4 Fe2+ + 2 L-Methionine + 2 5'-Deoxyadenosine + 2 Oxidized [2Fe-2S] ferredoxin (R12423, EC 2.8.1.8). Catalysed by lipoyl synthase: lipA (HUT16_09605).
3) From the substrate of step 1: Octanoyl-[acp] => [Glycine cleavage system H]-N6-octanoyl-L-lysine. Octanoyl-[acp] + Glycine cleavage system H <=> [Glycine cleavage system H]-N6-octanoyl-L-lysine + Acyl-carrier protein (R12428, EC 2.3.1.181). Catalysed by lipoyl(octanoyl) transferase: lipB.
4) [Glycine cleavage system H]-N6-octanoyl-L-lysine => Dihydrolipoylprotein. [Glycine cleavage system H]-N6-octanoyl-L-lysine + [Fe-S] cluster scaffold protein carrying a [4Fe-4S]2+ cluster + 2 S-Adenosyl-L-methionine + 2 Reduced [2Fe-2S] ferredoxin + 8 H+ <=> Dihydrolipoylprotein + [Fe-S] cluster scaffold protein + 2 Hydrogen sulfide + 4 Fe2+ + 2 L-Methionine + 2 5'-Deoxyadenosine + 2 Oxidized [2Fe-2S] ferredoxin (R12424, EC 2.8.1.8). Catalysed by lipoyl synthase: lipA.

## Glycine cleavage system (module M00621, complete in this genome)
1) Glycine + Lipoylprotein <=> [Protein]-S8-aminomethyldihydrolipoyllysine + CO2 (R03425, EC 1.4.4.2). Catalysed by glycine cleavage system P protein (glycine dehydrogenase): gcvP (HUT16_06365).
2) [Protein]-S8-aminomethyldihydrolipoyllysine + Tetrahydrofolate <=> Dihydrolipoylprotein + 5,10-Methylenetetrahydrofolate + Ammonia (R04125, EC 2.1.2.10). Catalysed by glycine cleavage system T protein (aminomethyltransferase): gcvT (HUT16_23445).
3) Dihydrolipoylprotein <=> Lipoylprotein. Dihydrolipoylprotein + NAD+ <=> Lipoylprotein + NADH + H+ (R03815, EC 1.8.1.4). Catalysed by dihydrolipoyl dehydrogenase: lpdA (HUT16_09540), lpdA (HUT16_28900).
4) From the substrate of step 2: Glycine + Tetrahydrofolate => Ammonia + 5,10-Methylenetetrahydrofolate. Glycine + Tetrahydrofolate + NAD+ <=> 5,10-Methylenetetrahydrofolate + Ammonia + CO2 + NADH + H+ (R01221, EC 1.4.1.27). Catalysed by glycine cleavage system P protein (glycine dehydrogenase): gcvP; dihydrolipoyl dehydrogenase: lpdA; glycine cleavage system T protein (aminomethyltransferase): gcvT; glycine cleavage system H protein: gcvH (HUT16_23440).

## Further reactions
* Pyruvate + Thiamin diphosphate => 2-(alpha-Hydroxyethyl)thiamine diphosphate. Pyruvate + Thiamin diphosphate <=> 2-(alpha-Hydroxyethyl)thiamine diphosphate + CO2 (R00014, EC 1.2.4.1). Catalysed by pyruvate dehydrogenase E1 component: aceE (HUT16_10600).
* 2-(alpha-Hydroxyethyl)thiamine diphosphate + Enzyme N6-(lipoyl)lysine <=> [Dihydrolipoyllysine-residue acetyltransferase] S-acetyldihydrolipoyllysine + Thiamin diphosphate (R03270, EC 1.2.4.1). Catalysed by pyruvate dehydrogenase E1 component: aceE.
* Enzyme N6-(dihydrolipoyl)lysine <=> Enzyme N6-(lipoyl)lysine. Enzyme N6-(dihydrolipoyl)lysine + NAD+ <=> Enzyme N6-(lipoyl)lysine + NADH + H+ (R07618, EC 1.8.1.4). Catalysed by dihydrolipoyl dehydrogenase: lpdA.
* Links Enzyme N6-(dihydrolipoyl)lysine + 2-Methylpropanoyl-CoA and [Dihydrolipoyllysine-residue (2-methylpropanoyl)transferase] S-(2-methylpropanoyl)dihydrolipoyllysine. 2-Methylpropanoyl-CoA + Enzyme N6-(dihydrolipoyl)lysine <=> CoA + [Dihydrolipoyllysine-residue (2-methylpropanoyl)transferase] S-(2-methylpropanoyl)dihydrolipoyllysine (R02662, EC 2.3.1.168). Catalysed by 2-oxoisovalerate dehydrogenase E2 component (dihydrolipoyl transacylase): HUT16_18110.
* Links Enzyme N6-(dihydrolipoyl)lysine + (S)-2-Methylbutanoyl-CoA and [Dihydrolipoyllysine-residue (2-methylpropanoyl)transferase] S-(2-methylbutanoyl)dihydrolipoyllysine. (S)-2-Methylbutanoyl-CoA + Enzyme N6-(dihydrolipoyl)lysine <=> CoA + [Dihydrolipoyllysine-residue (2-methylpropanoyl)transferase] S-(2-methylbutanoyl)dihydrolipoyllysine (R03174, EC 2.3.1.168). Catalysed by 2-oxoisovalerate dehydrogenase E2 component (dihydrolipoyl transacylase): HUT16_18110.
* Links Enzyme N6-(dihydrolipoyl)lysine + 3-Methylbutanoyl-CoA and [Dihydrolipoyllysine-residue (2-methylpropanoyl)transferase] S-(3-methylbutanoyl)dihydrolipoyllysine. 3-Methylbutanoyl-CoA + Enzyme N6-(dihydrolipoyl)lysine <=> CoA + [Dihydrolipoyllysine-residue (2-methylpropanoyl)transferase] S-(3-methylbutanoyl)dihydrolipoyllysine (R04097, EC 2.3.1.168). Catalysed by 2-oxoisovalerate dehydrogenase E2 component (dihydrolipoyl transacylase): HUT16_18110.
* Links Thiamin diphosphate + 3-Methyl-2-oxobutanoic acid and 2-Methyl-1-hydroxypropyl-ThPP. 3-Methyl-2-oxobutanoic acid + Thiamin diphosphate <=> 2-Methyl-1-hydroxypropyl-ThPP + CO2 (R07599, EC 1.2.4.4). Catalysed by 2-oxoisovalerate dehydrogenase E1 component subunit alpha: pdhA (HUT16_18120), pdhA (HUT16_18635).
* Links 2-Methyl-1-hydroxypropyl-ThPP + Enzyme N6-(lipoyl)lysine and Thiamin diphosphate + [Dihydrolipoyllysine-residue (2-methylpropanoyl)transferase] S-(2-methylpropanoyl)dihydrolipoyllysine. 2-Methyl-1-hydroxypropyl-ThPP + Enzyme N6-(lipoyl)lysine <=> [Dihydrolipoyllysine-residue (2-methylpropanoyl)transferase] S-(2-methylpropanoyl)dihydrolipoyllysine + Thiamin diphosphate (R07600, EC 1.2.4.4). Catalysed by 2-oxoisovalerate dehydrogenase E1 component subunit alpha: pdhA.
* Links Thiamin diphosphate + 4-Methyl-2-oxopentanoate and 3-Methyl-1-hydroxybutyl-ThPP. 4-Methyl-2-oxopentanoate + Thiamin diphosphate <=> 3-Methyl-1-hydroxybutyl-ThPP + CO2 (R07601, EC 1.2.4.4). Catalysed by 2-oxoisovalerate dehydrogenase E1 component subunit alpha: pdhA.
* Links 3-Methyl-1-hydroxybutyl-ThPP + Enzyme N6-(lipoyl)lysine and Thiamin diphosphate + [Dihydrolipoyllysine-residue (2-methylpropanoyl)transferase] S-(3-methylbutanoyl)dihydrolipoyllysine. 3-Methyl-1-hydroxybutyl-ThPP + Enzyme N6-(lipoyl)lysine <=> [Dihydrolipoyllysine-residue (2-methylpropanoyl)transferase] S-(3-methylbutanoyl)dihydrolipoyllysine + Thiamin diphosphate (R07602, EC 1.2.4.4). Catalysed by 2-oxoisovalerate dehydrogenase E1 component subunit alpha: pdhA.
* Links Thiamin diphosphate + (S)-3-Methyl-2-oxopentanoic acid and 2-Methyl-1-hydroxybutyl-ThPP. (S)-3-Methyl-2-oxopentanoic acid + Thiamin diphosphate <=> 2-Methyl-1-hydroxybutyl-ThPP + CO2 (R07603, EC 1.2.4.4). Catalysed by 2-oxoisovalerate dehydrogenase E1 component subunit alpha: pdhA.
* Links 2-Methyl-1-hydroxybutyl-ThPP + Enzyme N6-(lipoyl)lysine and Thiamin diphosphate + [Dihydrolipoyllysine-residue (2-methylpropanoyl)transferase] S-(2-methylbutanoyl)dihydrolipoyllysine. 2-Methyl-1-hydroxybutyl-ThPP + Enzyme N6-(lipoyl)lysine <=> [Dihydrolipoyllysine-residue (2-methylpropanoyl)transferase] S-(2-methylbutanoyl)dihydrolipoyllysine + Thiamin diphosphate (R07604, EC 1.2.4.4). Catalysed by 2-oxoisovalerate dehydrogenase E1 component subunit alpha: pdhA.

## Modules complete in this genome
* Glycine cleavage system (M00621)
* Lipoic acid biosynthesis, plants and bacteria, octanoyl-ACP => dihydrolipoyl-E2/H (M00881)
